One subsystem of JX_bin_10_pep (JianfengLiu1/Biohydrogen_GEMs_iMeta), a genome-scale metabolic model of an organism or community that the file does not name: 10 reactions and 7 genes.
The model file names no subsystems; reactions are grouped by the subsystem or pathway that their identifiers have in BiGG, VMH, KEGG or MetaCyc, so a group may be only a fragment of its pathway.

1. Phosphoribosylpyrophosphate synthetase, EC 2.7.6.1
   ATP + Alpha-D-Ribose 5-phosphate <=> AMP + H+ + 5-Phospho-alpha-D-ribose 1-diphosphate  (cytosol)

2. ATP phosphoribosyltransferase, EC 2.4.2.17
   ATP + 5-Phospho-alpha-D-ribose 1-diphosphate => Diphosphate + 1-(5-Phosphoribosyl)-ATP  (cytosol)

3. Phosphoribosyl-ATP pyrophosphatase, EC 3.6.1.31
   H2O + 1-(5-Phosphoribosyl)-ATP => H+ + Diphosphate + 1-(5-Phosphoribosyl)-AMP  (cytosol)
   Genes: JX_bin_10_GM000417 or JX_bin_10_GM000470

4. Phosphoribosyl-AMP cyclohydrolase, EC 3.5.4.19
   H2O + 1-(5-Phosphoribosyl)-AMP => 1-(5-Phosphoribosyl)-5-[(5-phosphoribosylamino)methylideneamino]imidazole-4-carboxamide  (cytosol)
   Genes: JX_bin_10_GM000417

5. 1-(5-phosphoribosyl)-5-[(5-phosphoribosylamino)methylideneamino)imidazole-4-carboxamide isomerase, EC 5.3.1.16
   1-(5-Phosphoribosyl)-5-[(5-phosphoribosylamino)methylideneamino]imidazole-4-carboxamide <=> 5-[(5-phospho-1-deoxyribulos-1-ylamino)methylideneamino]-1-(5-phosphoribosyl)imidazole-4-carboxamide  (cytosol)
   Genes: JX_bin_10_GM000415

6. Imidazole-glycerol-3-phosphate synthase, EC 2.4.2.-, 4.1.3.-
   L-Glutamine + 5-[(5-phospho-1-deoxyribulos-1-ylamino)methylideneamino]-1-(5-phosphoribosyl)imidazole-4-carboxamide => 5-Amino-1-(5-Phospho-D-ribosyl)imidazole-4-carboxamide + D-erythro-1-(Imidazol-4-yl)glycerol 3-phosphate + L-Glutamate + H+  (cytosol)
   Genes: JX_bin_10_GM000416

7. Imidazoleglycerol-phosphate dehydratase, EC 4.2.1.19
   D-erythro-1-(Imidazol-4-yl)glycerol 3-phosphate => H2O + 3-(Imidazol-4-yl)-2-oxopropyl phosphate  (cytosol)
   Genes: JX_bin_10_GM000414

8. Histidinol-phosphate transaminase, EC 2.6.1.9
   L-Glutamate + 3-(Imidazol-4-yl)-2-oxopropyl phosphate => 2-Oxoglutarate + L-Histidinol phosphate  (cytosol)
   Genes: JX_bin_10_GM000413

9. Histidinol-phosphatase, EC 3.1.3.15
   H2O + L-Histidinol phosphate => L-Histidinol + Phosphate  (cytosol)
   Genes: JX_bin_10_GM000541

10. Histidinol dehydrogenase, cytosol, EC 1.1.1.23
   H2O + L-Histidinol + 2 NAD+ => 3 H+ + L-Histidine + 2 NADH  (cytosol)

Subsystem: Histidine metabolism